EMBL GEMs Arcobacter faecis AF1078: Carbohydrates and related molecules
Organism: Arcobacter faecis AF1078
3 reactions and 1 gene.
The model file names no subsystems; reactions are grouped by the subsystem or pathway that their identifiers have in BiGG, VMH, KEGG or MetaCyc, so a group may be only a fragment of its pathway.

- H2O + NAD+ + Aminoacetaldehyde → Glycine + H+ + NADH in the cytosol. Aldehyde dehydrogenase  aminoacetaldehyde  NAD, no gene assigned.
- 2 Glyoxylate + H+ → CO2 + 2 Hydroxy 3 oxopropanoate in the cytosol. Glyoxalate carboligase (EC 4.1.1.47), no gene assigned.
- (R)-Glycerate + NAD+ ⇌ H+ + NADH + 2 Hydroxy 3 oxopropanoate in the cytosol. 2 hydroxy 3 oxopropionate reductase  NAD (EC 1.1.1, 1.1.1.60), encoded by WP_026806992.1.